Pathway: Starch and sucrose metabolism - Staphylococcus epidermidis ATCC 12228
KEGG pathway sep00500
Organism: Staphylococcus epidermidis ATCC 12228 (Prokaryotes > Bacteria > Bacilli > Staphylococcus)
Genes are placed on KEGG's reference pathway by orthology. The organism may not use every step.
Class: Metabolism > Carbohydrate metabolism

Reactions:
D-Glucose 1-phosphate => UDP-glucose. UTP + D-Glucose 1-phosphate <=> Diphosphate + UDP-glucose (R00289, EC 2.7.7.9). Catalysed by UTP--glucose-1-phosphate uridylyltransferase: SE_2043.
D-Glucose 1-phosphate <=> D-Glucose 6-phosphate (R08639, EC 5.4.2.2). Catalysed by phosphoglucomutase: SE_2042.
D-Glucose => D-Glucose 6-phosphate. ATP + D-Glucose <=> ADP + D-Glucose 6-phosphate (R00299, EC 2.7.1.2). Catalysed by glucokinase: SE_1233.
D-Glucose 6-phosphate <=> D-Fructose 6-phosphate (R00771, EC 5.3.1.9). Catalysed by glucose-6-phosphate isomerase: SE_0658.
alpha,alpha-Trehalose => alpha,alpha'-Trehalose 6-phosphate. alpha,alpha-Trehalose + Protein N(pi)-phospho-L-histidine <=> alpha,alpha'-Trehalose 6-phosphate + Protein histidine (R02780, EC 2.7.1.201). Catalysed by sugar PTS system EIIA component: SE_1115.
Maltose => D-Glucose. Maltose + H2O <=> 2 D-Glucose (R00028, EC 3.2.1.20). Catalysed by alpha-glucosidase: SE_1191.
Maltose => Maltose 6'-phosphate. Protein N(pi)-phospho-L-histidine + Maltose <=> Protein histidine + Maltose 6'-phosphate (R04111, EC 2.7.1.208). Catalysed by alpha-glucoside PTS system EIICB component: SE_1897; sugar PTS system EIIA component: SE_1115.
Sucrose => D-Glucose + D-Fructose. Sucrose + H2O <=> D-Fructose + D-Glucose (R00801, EC 3.2.1.20, 3.2.1.26). Catalysed by alpha-glucosidase: SE_1191; beta-fructofuranosidase: SE_1640.
D-Fructose => D-Fructose 6-phosphate. ATP + D-Fructose <=> ADP + D-Fructose 6-phosphate (R00760, EC 2.7.1.4). Catalysed by fructokinase: SE_1639.
Sucrose => Sucrose 6-phosphate. Sucrose + Protein N(pi)-phospho-L-histidine <=> Sucrose 6-phosphate + Protein histidine (R00811, EC 2.7.1.211). Catalysed by sucrose PTS system EIIBCA or EIIBC component: SE_1890, SE_1959.
Sucrose 6-phosphate => D-Fructose + D-Glucose 6-phosphate. Sucrose 6-phosphate + H2O <=> D-Fructose + D-Glucose 6-phosphate (R03921, EC 3.2.1.26). Catalysed by beta-fructofuranosidase: SE_1640.
